Model Exported from COBRA Toolbox (emilpaulitz/PCM): MetaCyc:dTDP-beta-L-rhamnose biosynthesis
Organism: an organism or community that the file does not name
4 reactions and 1 gene.

1. Phosphoglucomutase (PGM_h), EC 5.4.2.2
   beta-D-glucose 6-phosphate + 0.0395638 prot_G01280 => Glucose 1-phosphate  (chloroplast)
   Genes: ATBla_1_5G50610

2. Phosphoglucomutase (reversible) (PGM_h_REV), EC 5.4.2.2
   Glucose 1-phosphate + 0.11664 prot_G01280 => beta-D-glucose 6-phosphate  (chloroplast)
   Genes: ATBla_1_5G50610

3. alpha-D-glucose 1,6-phosphomutase (R08639), EC 5.4.2.2
   2 H+, proton + Glucose 1-phosphate + 0.11664 prot_G01280 => D-Glucose 6-phosphate  (chloroplast)
   Genes: ATBla_1_5G50610

4. alpha-D-glucose 1,6-phosphomutase (reversible) (R08639_REV), EC 5.4.2.2
   D-Glucose 6-phosphate + 0.0395638 prot_G01280 => 2 H+, proton + Glucose 1-phosphate  (chloroplast)
   Genes: ATBla_1_5G50610